One subsystem of D3R19 (sirno/niche_expansion_data), a genome-scale metabolic model of an organism or community that the file does not name: 15 reactions and 2 genes.
The model file names no subsystems; reactions are grouped by the subsystem or pathway that their identifiers have in BiGG, VMH, KEGG or MetaCyc, so a group may be only a fragment of its pathway.

reaction | equation | compartment | EC | gene rule | PMID
Catechol 2 3 dioxygenase | O2 + Catechol => 2-Hydroxymuconate semialdehyde | cytosol | 1.13.11.2 | - | -
2 Hydroxymuconate semialdehyde | H2O + NAD+ + 2-Hydroxymuconate semialdehyde => 3 H+ + NADH + 2-Hydroxymuconate | cytosol | 1.2.1.85 | SEED_fig_6666666_289145_peg_222 | -
4 oxalocrotonate tautomerase | 2-Hydroxymuconate <=> 4-oxalocrotonate | cytosol | 5.3.2.6 | - | -
4 oxalocrotonate decarboxylase | H+ + 4-oxalocrotonate => CO2 + 2-Oxopent-4-enoate | cytosol | - | SEED_fig_6666666_289145_peg_2980 | -
Toluene monooxygenase  pWW0 | H+ + NADH + O2 + P-methyltoluene => H2O + NAD+ + 4-methylbenzyl alcohol | cytosol | 1.14.13.- | - | -
Benzyl alcohol dehydrogenase | NAD+ + 4-methylbenzyl alcohol => H+ + NADH + P-methylbenzaldehyde | cytosol | 1.1.1.90 | - | -
Benzaldehyde dehydrogenase | H2O + NAD+ + P-methylbenzaldehyde => 2 H+ + NADH + P-toluate | cytosol | 1.2.1.28, 1.2.1.3, 1.2.1.7 | - | -
Benzoate 1 2 dioxygenase | H+ + NADH + O2 + P-toluate => NAD+ + Cis-1,2-Dihydroxy-4-methylcyclohexa-3,5-diene-1-carboxylate | cytosol | 1.14.12.- | - | -
1 2 dihydrodihydroxybenzoate dehydrogenase | NAD+ + Cis-1,2-Dihydroxy-4-methylcyclohexa-3,5-diene-1-carboxylate => CO2 + NADH + 4-Methylcatechol | cytosol | 1.3.1.67 | - | -
Catechol 2 3 dioxygenase | O2 + 4-Methylcatechol => H+ + 2-Hydroxy-5-methyl-cis,cis-muconic semialdehyde | cytosol | 1.13.11.2 | - | -
2 Hydroxymuconate semialdehyde | H2O + NAD+ + 2-Hydroxy-5-methyl-cis,cis-muconic semialdehyde => 2 H+ + NADH + 2-Hydroxy-5-methyl-cis,cis-muconate | cytosol | 1.2.1.85 | SEED_fig_6666666_289145_peg_222 | -
4 oxalocrotonate tautomerase  pXylene | 2-Hydroxy-5-methyl-cis,cis-muconate <=> 2-oxo-5-methyl-cis-muconate | cytosol | 5.3.2.6 | - | -
4 oxalocrotonate decarboxylase p xylene | H+ + 2-oxo-5-methyl-cis-muconate => CO2 + 2-Hydroxy-cis-hex-2,4-dienoate | cytosol | 4.1.1.77 | SEED_fig_6666666_289145_peg_2980 | -
2 oxopent 4 enoate hydratase p xylene | H2O + 2-Hydroxy-cis-hex-2,4-dienoate => 4-Hydroxy-2-oxohexanoic acid | cytosol | 4.2.1.132 | - | -
4-hydroxy-2-oxopentanoate aldolase(p-xylene) | 4-Hydroxy-2-oxohexanoic acid => Propanal + Pyruvate | cytosol | 4.1.3.43 | - | -

Genes: SEED_fig_6666666_289145_peg_2980, SEED_fig_6666666_289145_peg_222

Subsystem: Aromatic Compounds Degradation, Toluene Pathway